Pathway: Nitrogen cycle - Rhodoferax mekongensis
KEGG pathway rmk01310
Organism: Rhodoferax mekongensis (Prokaryotes > Bacteria > Betaproteobacteria > Rhodoferax)
Derived from the reference map by orthology, which does not show that the pathway is active here.
Class: Pathway map

Assimilatory nitrate reduction, nitrate => ammonia (module M00531, complete in this genome)
Step 1: Nitrate => Nitrite. Nitrite + Acceptor + H2O <=> Nitrate + Reduced acceptor (R00798, EC 1.7.99.-). Catalysed by assimilatory nitrate reductase catalytic subunit: RAN89_15795.
Step 2: Nitrite => Ammonia. Ammonia + 3 NAD+ + 2 H2O <=> Nitrite + 3 NADH + 3 H+ (R00787, EC 1.7.1.4). Catalysed by nitrite reductase [NAD(P)H] small subunit: nirD (RAN89_15790); nitrite reductase [NAD(P)H] large subunit: nirB (RAN89_15780). Alternatively: Ammonia + 3 NADP+ + 2 H2O <=> Nitrite + 3 NADPH + 3 H+ (R00789, EC 1.7.1.4). Catalysed by nitrite reductase [NAD(P)H] small subunit: nirD; nitrite reductase [NAD(P)H] large subunit: nirB.

Modules complete in this genome
- Assimilatory nitrate reduction, nitrate => ammonia (M00531)
